# Cationic antimicrobial peptide (CAMP) resistance - Wolbachia endosymbiont of Wiebesia pumilae
KEGG pathway wew01503
Organism: Wolbachia endosymbiont of Wiebesia pumilae (Prokaryotes > Bacteria > Alphaproteobacteria > Wolbachia)
Projected from a reference pathway through KEGG orthologs, so not all of it need apply to this organism.
Only part of this genome's gene assignments is listed here.
Class: Human Diseases > Drug resistance: antimicrobial

Cationic antimicrobial peptides (CAMPs) play an important role in host defense against microbial infection and are key components of the innate immune response. These are found among all classes of life ranging from prokaryotes to humans. In addition to the natural peptides, thousands of synthetic variants have been produced. CAMPs weaken the integrity of the bacterial inner and outer membranes and subsequently kill bacterial cells. On the other hand, bacteria have developed a number of mechanisms against CAMPs. These resistance mechanisms include decreased affinity to CAMPs by substitution of anionic cell surface constituents with cationic molecules; biosynthesis and crosslinking of cell envelope components; external trapping mechanisms that bind or neutralize the CAMPs by direct secretion of proteins, or the release of CAMPs binding molecules from the host cell surface; membrane efflux pumps; and production of peptidases.

[Genes]
- HUB92_05275: DegQ family serine endoprotease [K04771; EC 3.4.21.107]

[Related pathways]
- Amino sugar and nucleotide sugar metabolism; Two-component system
